# Terpenoid backbone biosynthesis - Klebsiella michiganensis HKOPL1
KEGG pathway koy00900
Organism: Klebsiella michiganensis HKOPL1 (Prokaryotes > Bacteria > Enterobacteria > Klebsiella)
Genes are placed on KEGG's reference pathway by orthology. The organism may not use every step.
Class: Metabolism > Metabolism of terpenoids and polyketides

[C10-C20 isoprenoid biosynthesis, bacteria (module M00364, complete in this genome)]
1) Dimethylallyl diphosphate + Isopentenyl diphosphate => Geranyl diphosphate. Dimethylallyl diphosphate + Isopentenyl diphosphate <=> Diphosphate + Geranyl diphosphate (R01658, EC 2.5.1.1). Catalysed by farnesyl diphosphate synthase: J415_24970.
2) Geranyl diphosphate + Isopentenyl diphosphate => trans,trans-Farnesyl diphosphate. Geranyl diphosphate + Isopentenyl diphosphate <=> Diphosphate + trans,trans-Farnesyl diphosphate (R02003, EC 2.5.1.10). Catalysed by farnesyl diphosphate synthase: J415_24970.
3) trans,trans-Farnesyl diphosphate + Isopentenyl diphosphate => Geranylgeranyl diphosphate. Reaction R02061. No gene is listed for this step.

[C5 isoprenoid biosynthesis, non-mevalonate pathway (module M00096, partly present)]
1) D-Glyceraldehyde 3-phosphate + Pyruvate <=> 1-Deoxy-D-xylulose 5-phosphate. Reaction R05636. No gene is listed for this step.
2) 1-Deoxy-D-xylulose 5-phosphate => 2-C-Methyl-D-erythritol 4-phosphate. 2-C-Methyl-D-erythritol 4-phosphate + NADP+ <=> 1-Deoxy-D-xylulose 5-phosphate + NADPH + H+ (R05688, EC 1.1.1.267). Catalysed by 1-deoxy-D-xylulose-5-phosphate reductoisomerase: J415_26245.
3) 2-C-Methyl-D-erythritol 4-phosphate => 4-(Cytidine 5'-diphospho)-2-C-methyl-D-erythritol. 2-C-Methyl-D-erythritol 4-phosphate + CTP <=> 4-(Cytidine 5'-diphospho)-2-C-methyl-D-erythritol + Diphosphate (R05633, EC 2.7.7.60). Catalysed by 2-C-methyl-D-erythritol 4-phosphate cytidylyltransferase: ispD (J415_08645).
4) 4-(Cytidine 5'-diphospho)-2-C-methyl-D-erythritol => 2-Phospho-4-(cytidine 5'-diphospho)-2-C-methyl-D-erythritol. 4-(Cytidine 5'-diphospho)-2-C-methyl-D-erythritol + ATP <=> 2-Phospho-4-(cytidine 5'-diphospho)-2-C-methyl-D-erythritol + ADP (R05634, EC 2.7.1.148). Catalysed by 4-diphosphocytidyl-2-C-methyl-D-erythritol kinase: ipk (J415_14445).
5) 2-Phospho-4-(cytidine 5'-diphospho)-2-C-methyl-D-erythritol => 2-C-Methyl-D-erythritol 2,4-cyclodiphosphate. 2-Phospho-4-(cytidine 5'-diphospho)-2-C-methyl-D-erythritol <=> 2-C-Methyl-D-erythritol 2,4-cyclodiphosphate + CMP (R05637, EC 4.6.1.12). Catalysed by 2-C-methyl-D-erythritol 2,4-cyclodiphosphate synthase: ispF (J415_08650).
6) 2-C-Methyl-D-erythritol 2,4-cyclodiphosphate => 1-Hydroxy-2-methyl-2-butenyl 4-diphosphate. 2-C-Methyl-D-erythritol 2,4-cyclodiphosphate + 2 Reduced ferredoxin <=> 1-Hydroxy-2-methyl-2-butenyl 4-diphosphate + H2O + 2 Oxidized ferredoxin (R08689, EC 1.17.7.1). Catalysed by (E)-4-hydroxy-3-methylbut-2-enyl-diphosphate synthase: ispG (J415_10200). Alternatively: 1-Hydroxy-2-methyl-2-butenyl 4-diphosphate + H2O + Oxidized flavodoxin <=> 2-C-Methyl-D-erythritol 2,4-cyclodiphosphate + Reduced flavodoxin (R10859, EC 1.17.7.3). Catalysed by (E)-4-hydroxy-3-methylbut-2-enyl-diphosphate synthase: ispG.
7) 1-Hydroxy-2-methyl-2-butenyl 4-diphosphate => Isopentenyl diphosphate. 1-Hydroxy-2-methyl-2-butenyl 4-diphosphate + 2 Reduced ferredoxin + 2 H+ <=> Isopentenyl diphosphate + 2 Oxidized ferredoxin + H2O (R05884, EC 1.17.7.4). Catalysed by 4-hydroxy-3-methylbut-2-en-1-yl diphosphate reductase: ispH (J415_27175).
8) Isopentenyl diphosphate <=> Dimethylallyl diphosphate (R01123, EC 5.3.3.2). Catalysed by isopentenyl-diphosphate Delta-isomerase: J415_07425.

[Further reactions]
Acetyl-CoA <=> Acetoacetyl-CoA. 2 Acetyl-CoA <=> CoA + Acetoacetyl-CoA (R00238, EC 2.3.1.9). Catalysed by acetyl-CoA C-acetyltransferase: J415_07590, J415_07685, J415_07900.
trans-Anhydromevalonate 5-phosphate => Isopentenyl phosphate. trans-Anhydromevalonate 5-phosphate <=> Isopentenyl phosphate + CO2 (R12895, EC 4.1.1.126). Catalysed by flavin prenyltransferase: J415_07435, J415_08700, J415_11080.
1-Hydroxy-2-methyl-2-butenyl 4-diphosphate => Dimethylallyl diphosphate. Dimethylallyl diphosphate + 2 Oxidized ferredoxin + H2O <=> 1-Hydroxy-2-methyl-2-butenyl 4-diphosphate + 2 Reduced ferredoxin + 2 H+ (R08210, EC 1.17.7.4). Catalysed by 4-hydroxy-3-methylbut-2-en-1-yl diphosphate reductase: ispH.
trans,trans-Farnesyl diphosphate => di-trans,poly-cis-Undecaprenyl diphosphate. trans,trans-Farnesyl diphosphate + 8 Isopentenyl diphosphate <=> di-trans,poly-cis-Undecaprenyl diphosphate + 8 Diphosphate (R06447, EC 2.5.1.31). Catalysed by undecaprenyl diphosphate synthase: J415_26240.
trans,trans-Farnesyl diphosphate => all-trans-Octaprenyl diphosphate. trans,trans-Farnesyl diphosphate + 5 Isopentenyl diphosphate <=> all-trans-Octaprenyl diphosphate + 5 Diphosphate (R09248, EC 2.5.1.90). Catalysed by octaprenyl-diphosphate synthase: J415_06020.

[Modules complete in this genome]
C10-C20 isoprenoid biosynthesis, bacteria (M00364)
